Pathway: Microbial metabolism in diverse environments - Campylobacter jejuni subsp. jejuni M1
KEGG pathway cjm01120
Organism: Campylobacter jejuni subsp. jejuni M1 (Prokaryotes > Bacteria > Campylobacterota > Campylobacter)
Genes are placed on KEGG's reference pathway by orthology. The organism may not use every step.
Class: Pathway map

## Pentose phosphate pathway, non-oxidative phase, fructose-6P => ribose-5P (module M00007, complete in this genome)
(1) D-Fructose 6-phosphate + D-Glyceraldehyde 3-phosphate <=> D-Erythrose 4-phosphate + D-Xylulose 5-phosphate (R01067, EC 2.2.1.1). Catalysed by transketolase: tkt (CJM1_1587).
(2) D-Erythrose 4-phosphate + D-Fructose 6-phosphate <=> Sedoheptulose 7-phosphate + D-Glyceraldehyde 3-phosphate. Sedoheptulose 7-phosphate + D-Glyceraldehyde 3-phosphate <=> D-Erythrose 4-phosphate + D-Fructose 6-phosphate (R08575, EC 2.2.1.2). Catalysed by transaldolase: tal (CJM1_0264).
(3) Sedoheptulose 7-phosphate + D-Glyceraldehyde 3-phosphate <=> D-Ribose 5-phosphate + D-Xylulose 5-phosphate (R01641, EC 2.2.1.1). Catalysed by transketolase: tkt.
(4) D-Xylulose 5-phosphate <=> D-Ribulose 5-phosphate. D-Ribulose 5-phosphate <=> D-Xylulose 5-phosphate (R01529, EC 5.1.3.1). Catalysed by ribulose-phosphate 3-epimerase: rpe (CJM1_0433).
(5) D-Ribulose 5-phosphate <=> D-Ribose 5-phosphate. D-Ribose 5-phosphate <=> D-Ribulose 5-phosphate (R01056, EC 5.3.1.6). Catalysed by ribose 5-phosphate isomerase B: rpiB (CJM1_0889).

## Dissimilatory nitrate reduction, nitrate => ammonia (module M00530, complete in this genome)
(1) Nitrate => Nitrite. Nitrite + Acceptor + H2O <=> Nitrate + Reduced acceptor (R00798, EC 1.7.99.-). Catalysed by nitrate reductase (cytochrome): napA (CJM1_0756); nitrate reductase (cytochrome), electron transfer subunit: napB (CJM1_0759). Alternatively: 2 Ferrocytochrome + Nitrate <=> 2 Ferricytochrome + Nitrite + H2O (R03071, EC 1.9.6.1). Catalysed by nitrate reductase (cytochrome): napA.
(2) Nitrite <=> Ammonia. Ammonia + 2 H2O + 6 Ferricytochrome c <=> Nitrite + 6 Ferrocytochrome c + 6 H+ (R05712, EC 1.7.2.2). Catalysed by nitrite reductase (cytochrome c-552): nrfA (CJM1_1318); cytochrome c nitrite reductase small subunit: nrfH (CJM1_1319).

## Phosphate acetyltransferase-acetate kinase pathway, acetyl-CoA => acetate (module M00579, complete in this genome)
(1) Acetyl-CoA <=> Acetyl phosphate. Acetyl-CoA + Orthophosphate <=> CoA + Acetyl phosphate (R00230, EC 2.3.1.8). Catalysed by phosphate acetyltransferase: pta (CJM1_0671).
(2) Acetyl phosphate <=> Acetate. ATP + Acetate <=> ADP + Acetyl phosphate (R00315, EC 2.7.2.1). Catalysed by acetate kinase: ackA (CJM1_0672).

## Reductive citrate cycle (Arnon-Buchanan cycle) (module M00173, partly present)
(1) Acetyl-CoA <=> Pyruvate. 2 Reduced ferredoxin + Acetyl-CoA + CO2 + 2 H+ <=> 2 Oxidized ferredoxin + Pyruvate + CoA (R01196, EC 1.2.7.1, 1.2.7.11). Catalysed by 2-oxoglutarate/2-oxoacid ferredoxin oxidoreductase subunit alpha: oorA (CJM1_0511); 2-oxoglutarate/2-oxoacid ferredoxin oxidoreductase subunit beta: oorB (CJM1_0512); pyruvate-ferredoxin/flavodoxin oxidoreductase: nifJ (CJM1_1421). Alternatively: Pyruvate + CoA + Oxidized flavodoxin <=> Acetyl-CoA + CO2 + Reduced flavodoxin (R10866, EC 1.2.8.1). Catalysed by pyruvate-ferredoxin/flavodoxin oxidoreductase: nifJ.
(2) Pyruvate <=> Phosphoenolpyruvate. Reaction R00199 or R00206. No gene is listed for this step.
(3) Phosphoenolpyruvate <=> Oxaloacetate. Reaction R00345. No gene is listed for this step.
  Alternative to steps 2-3: Pyruvate <=> Oxaloacetate. ATP + Pyruvate + HCO3- <=> ADP + Orthophosphate + Oxaloacetate (R00344, EC 6.4.1.1). Catalysed by pyruvate carboxylase subunit A: accC-1 (CJM1_1012); pyruvate carboxylase subunit B: pycB (CJM1_0897).
(4) Oxaloacetate <=> (S)-Malate. (S)-Malate + NAD+ <=> Oxaloacetate + NADH + H+ (R00342, EC 1.1.1.37). Catalysed by malate dehydrogenase: mdh (CJM1_0507).
(5) (S)-Malate <=> Fumarate. (S)-Malate <=> Fumarate + H2O (R01082, EC 4.2.1.2). Catalysed by fumarate hydratase, class II: fumC (CJM1_1325).
(6) Fumarate <=> Succinate. Quinone + Succinate <=> Hydroquinone + Fumarate (R02164, EC 1.3.5.1). Catalysed by succinate dehydrogenase iron-sulfur subunit: sdhB (CJM1_0422); succinate dehydrogenase cytochrome b subunit: sdhC (CJM1_0423); succinate dehydrogenase iron-sulfur subunit: frdB (CJM1_0388); succinate dehydrogenase subunit C: frdC (CJM1_0386).
(7) Succinate <=> Succinyl-CoA. ATP + Succinate + CoA <=> ADP + Orthophosphate + Succinyl-CoA (R00405, EC 6.2.1.5). Catalysed by succinyl-CoA synthetase alpha subunit: sucD (CJM1_0509); succinyl-CoA synthetase beta subunit: sucC (CJM1_0508).
(8) Succinyl-CoA <=> 2-Oxoglutarate. 2 Reduced ferredoxin + Succinyl-CoA + CO2 + 2 H+ <=> 2 Oxidized ferredoxin + 2-Oxoglutarate + CoA (R01197, EC 1.2.7.11, 1.2.7.3). Catalysed by 2-oxoglutarate/2-oxoacid ferredoxin oxidoreductase subunit alpha: oorA; 2-oxoglutarate/2-oxoacid ferredoxin oxidoreductase subunit beta: oorB; 2-oxoglutarate ferredoxin oxidoreductase subunit delta: oorD (CJM1_0510); 2-oxoglutarate ferredoxin oxidoreductase subunit gamma: oorC (CJM1_0513).
(9) 2-Oxoglutarate <=> Isocitrate. Isocitrate + NADP+ <=> 2-Oxoglutarate + CO2 + NADPH + H+ (R00267, EC 1.1.1.42). Catalysed by isocitrate dehydrogenase: icd (CJM1_0506).
(10) Isocitrate <=> cis-Aconitate. Isocitrate <=> cis-Aconitate + H2O (R01900, EC 4.2.1.3). Catalysed by aconitate hydratase 2 / 2-methylisocitrate dehydratase: acnB (CJM1_0807).
(11) cis-Aconitate <=> Citrate. Citrate <=> cis-Aconitate + H2O (R01325, EC 4.2.1.3). Catalysed by aconitate hydratase 2 / 2-methylisocitrate dehydratase: acnB.
(12) Citrate <=> (3S)-Citryl-CoA. Reaction R01322. No gene is listed for this step.
(13) (3S)-Citryl-CoA <=> Oxaloacetate + Acetyl-CoA. Reaction R00354. No gene is listed for this step.

## Reductive pentose phosphate cycle (Calvin cycle) (module M00165, partly present)
(1) CO2 + D-Ribulose 1,5-bisphosphate <=> 3-Phospho-D-glycerate. Reaction R00024. No gene is listed for this step.
(2) 3-Phospho-D-glycerate <=> 3-Phospho-D-glyceroyl phosphate. ATP + 3-Phospho-D-glycerate <=> ADP + 3-Phospho-D-glyceroyl phosphate (R01512, EC 2.7.2.3). Catalysed by phosphoglycerate kinase: pgk (CJM1_1359).
(3) 3-Phospho-D-glyceroyl phosphate <=> D-Glyceraldehyde 3-phosphate. D-Glyceraldehyde 3-phosphate + Orthophosphate + NAD+ <=> 3-Phospho-D-glyceroyl phosphate + NADH + H+ (R01061, EC 1.2.1.12). Catalysed by glyceraldehyde 3-phosphate dehydrogenase (phosphorylating): gapA (CJM1_1360).
(4) D-Glyceraldehyde 3-phosphate <=> Glycerone phosphate (R01015, EC 5.3.1.1). Catalysed by triosephosphate isomerase (TIM): tpiA (CJM1_1358).
(5) D-Glyceraldehyde 3-phosphate + Glycerone phosphate <=> D-Fructose 1,6-bisphosphate. D-Fructose 1,6-bisphosphate <=> Glycerone phosphate + D-Glyceraldehyde 3-phosphate (R01068, EC 4.1.2.13). Catalysed by fructose-bisphosphate aldolase, class II: fba (CJM1_0574).
(6) D-Fructose 1,6-bisphosphate <=> D-Fructose 6-phosphate. D-Fructose 1,6-bisphosphate + H2O <=> D-Fructose 6-phosphate + Orthophosphate (R00762, EC 3.1.3.11). Catalysed by fructose-1,6-bisphosphatase I: fbp (CJM1_0812).
(7) D-Fructose 6-phosphate + D-Glyceraldehyde 3-phosphate <=> D-Erythrose 4-phosphate + D-Xylulose 5-phosphate. Reaction R01067 (tkt), as in step 1 of module M00007.
(8) D-Erythrose 4-phosphate + Glycerone phosphate <=> Sedoheptulose 1,7-bisphosphate. Sedoheptulose 1,7-bisphosphate <=> Glycerone phosphate + D-Erythrose 4-phosphate (R01829, EC 4.1.2.13). Catalysed by fructose-bisphosphate aldolase, class II: fba.
(9) From the product of step 7: D-Erythrose 4-phosphate + D-Fructose 6-phosphate <=> Sedoheptulose 7-phosphate + D-Glyceraldehyde 3-phosphate. Reaction R08575 (tal), as in step 2 of module M00007.
(10) From the product of step 8: Sedoheptulose 1,7-bisphosphate <=> Sedoheptulose 7-phosphate. Reaction R01845. No gene is listed for this step.
(11) Sedoheptulose 7-phosphate + D-Glyceraldehyde 3-phosphate <=> D-Ribose 5-phosphate + D-Xylulose 5-phosphate. Reaction R01641 (tkt), as in step 3 of module M00007.
(12) D-Ribose 5-phosphate <=> D-Ribulose 5-phosphate. Reaction R01056 (rpiB), as in step 5 of module M00007.
(13) From the product of step 11: D-Xylulose 5-phosphate <=> D-Ribulose 5-phosphate. Reaction R01529 (rpe), as in step 4 of module M00007.
(14) D-Ribulose 5-phosphate <=> D-Ribulose 1,5-bisphosphate. Reaction R01523. No gene is listed for this step.

## Pentose phosphate pathway (Pentose phosphate cycle) (module M00004, partly present)
(1) beta-D-Glucose 6-phosphate <=> D-Glucono-1,5-lactone 6-phosphate. Reaction R02736 or R10907. No gene is listed for this step.
(2) D-Glucono-1,5-lactone 6-phosphate <=> 6-Phospho-D-gluconate. Reaction R02035. No gene is listed for this step.
(3) 6-Phospho-D-gluconate <=> D-Ribulose 5-phosphate. Reaction R01528 or R10221. No gene is listed for this step.
(4) D-Ribulose 5-phosphate <=> D-Xylulose 5-phosphate. Reaction R01529 (rpe), as in step 4 of module M00007.
(5) From the product of step 3: D-Ribulose 5-phosphate <=> D-Ribose 5-phosphate. Reaction R01056 (rpiB), as in step 5 of module M00007.
(6) D-Ribose 5-phosphate + D-Xylulose 5-phosphate <=> Sedoheptulose 7-phosphate + D-Glyceraldehyde 3-phosphate. Reaction R01641 (tkt), as in step 3 of module M00007.
(7) Sedoheptulose 7-phosphate + D-Glyceraldehyde 3-phosphate <=> D-Erythrose 4-phosphate + D-Fructose 6-phosphate. Reaction R08575 (tal), as in step 2 of module M00007.
(8) D-Erythrose 4-phosphate + D-Xylulose 5-phosphate <=> D-Fructose 6-phosphate + D-Glyceraldehyde 3-phosphate. Reaction R01067 (tkt), as in step 1 of module M00007.
(9) D-Fructose 6-phosphate <=> alpha-D-Glucose 6-phosphate. alpha-D-Glucose 6-phosphate <=> D-Fructose 6-phosphate (R13199, EC 5.3.1.9). Catalysed by glucose-6-phosphate isomerase: pgi (CJM1_1476).
(10) alpha-D-Glucose 6-phosphate <=> beta-D-Glucose 6-phosphate (R02739, EC 5.3.1.9). Catalysed by glucose-6-phosphate isomerase: pgi.

## Further reactions
  Acetyl-CoA <=> Malonyl-CoA. ATP + Acetyl-CoA + HCO3- <=> ADP + Orthophosphate + Malonyl-CoA (R00742, EC 6.4.1.2). Catalysed by acetyl-CoA carboxylase, biotin carboxylase subunit: accC (CJM1_1272); acetyl-CoA carboxylase carboxyl transferase subunit alpha: accA (CJM1_0427); acetyl-CoA carboxylase carboxyl transferase subunit beta: accD (CJM1_0126); acetyl-CoA carboxylase biotin carboxyl carrier protein: accB (CJM1_1273).
  2-Hydroxymuconate <=> gamma-Oxalocrotonate (R03966, EC 5.3.2.6). Catalysed by 4-oxalocrotonate tautomerase: CJM1_0254.
  2-Hydroxy-5-methyl-cis,cis-muconate <=> 2-Oxo-5-methyl-cis-muconate (R05389, EC 5.3.2.6). Catalysed by 4-oxalocrotonate tautomerase: CJM1_0254.
  Oxaloacetate + Acetyl-CoA <=> Citrate. Citrate + CoA <=> Acetyl-CoA + H2O + Oxaloacetate (R00351, EC 2.3.3.1). Catalysed by citrate synthase: CJM1_1625.
  Isocitrate <=> Oxalosuccinate. Isocitrate + NADP+ <=> Oxalosuccinate + NADPH + H+ (R01899, EC 1.1.1.42). Catalysed by isocitrate dehydrogenase: icd.
  Oxalosuccinate <=> 2-Oxoglutarate. Oxalosuccinate <=> 2-Oxoglutarate + CO2 (R00268, EC 1.1.1.42). Catalysed by isocitrate dehydrogenase: icd.
  2-Oxoglutarate <=> L-Glutamate. L-Glutamate + NADP+ + H2O <=> 2-Oxoglutarate + Ammonia + NADPH + H+ (R00248, EC 1.4.1.13). Catalysed by glutamate synthase (NADPH) large chain: gltA (CJM1_0007); glutamate synthase (NADPH) small chain: gltD (CJM1_0008).
  L-Lysine <=> D-Lysine (R00460, EC 5.1.1.10). Catalysed by amino-acid racemase: CJM1_0084.
  Glycine <=> L-Serine. 5,10-Methylenetetrahydrofolate + Glycine + H2O <=> Tetrahydrofolate + L-Serine (R00945, EC 2.1.2.1). Catalysed by glycine hydroxymethyltransferase: glyA1 (CJM1_0380).
  2-Phospho-D-glycerate <=> Phosphoenolpyruvate. 2-Phospho-D-glycerate <=> Phosphoenolpyruvate + H2O (R00658, EC 4.2.1.11). Catalysed by enolase 1/2/3: eno (CJM1_1618).
  Acetate <=> Acetyl-CoA. ATP + Acetate + CoA <=> AMP + Diphosphate + Acetyl-CoA (R00235, EC 6.2.1.1). Catalysed by acetyl-CoA synthetase: acsA (CJM1_1478).
  10-Formyltetrahydrofolate <=> 5,10-Methenyltetrahydrofolate. 5,10-Methenyltetrahydrofolate + H2O <=> 10-Formyltetrahydrofolate + H+ (R01655, EC 3.5.4.9). Catalysed by methylenetetrahydrofolate dehydrogenase (NADP+) / methenyltetrahydrofolate cyclohydrolase: folD (CJM1_0827).
  5,10-Methenyltetrahydrofolate <=> 5,10-Methylenetetrahydrofolate. 5,10-Methylenetetrahydrofolate + NADP+ <=> 5,10-Methenyltetrahydrofolate + NADPH (R01220, EC 1.5.1.5). Catalysed by methylenetetrahydrofolate dehydrogenase (NADP+) / methenyltetrahydrofolate cyclohydrolase: folD.
  5,10-Methylenetetrahydrofolate <=> 5-Methyltetrahydrofolate. 5-Methyltetrahydrofolate + NAD+ <=> 5,10-Methylenetetrahydrofolate + NADH + H+ (R07168, EC 1.5.1.54). Catalysed by methylenetetrahydrofolate reductase (NADH): metF (CJM1_1184).
  (2R)-3-Sulfolactate <=> 3-Sulfopyruvate. (2R)-3-Sulfolactate + NAD+ <=> 3-Sulfopyruvate + NADH + H+ (R07136, EC 1.1.1.37). Catalysed by malate dehydrogenase: mdh.
  L-Aspartate <=> 4-Phospho-L-aspartate. ATP + L-Aspartate <=> ADP + 4-Phospho-L-aspartate (R00480, EC 2.7.2.4). Catalysed by aspartate kinase: lysC (CJM1_0559).
  4-Phospho-L-aspartate <=> L-Aspartate 4-semialdehyde. L-Aspartate 4-semialdehyde + Orthophosphate + NADP+ <=> 4-Phospho-L-aspartate + NADPH + H+ (R02291, EC 1.2.1.11). Catalysed by aspartate-semialdehyde dehydrogenase: asd (CJM1_0997).
  Oxaloacetate <=> Phosphoenolpyruvate. ATP + Oxaloacetate <=> ADP + Phosphoenolpyruvate + CO2 (R00341, EC 4.1.1.49). Catalysed by phosphoenolpyruvate carboxykinase (ATP): pckA (CJM1_0896).
  (S)-Malate <=> Pyruvate + CO2. (S)-Malate + NADP+ <=> Pyruvate + CO2 + NADPH + H+ (R00216, EC 1.1.1.40). Catalysed by malate dehydrogenase (oxaloacetate-decarboxylating)(NADP+): maeB (CJM1_1269).
  Sulfate <=> Adenylyl sulfate. ATP + Sulfate <=> Diphosphate + Adenylyl sulfate (R00529, EC 2.7.7.4). Catalysed by sulfate adenylyltransferase: CJM1_1546.
  Thiosulfate <=> Tetrathionate. 2 Thiosulfate + 2 Ferricytochrome c <=> Tetrathionate + 2 Ferrocytochrome c (R00029, EC 1.8.2.2). Catalysed by thiosulfate dehydrogenase: CJM1_0842.
  (Z)-But-2-ene-1,2,3-tricarboxylate <=> (2S,3R)-3-Hydroxybutane-1,2,3-tricarboxylate. (2S,3R)-3-Hydroxybutane-1,2,3-tricarboxylate <=> (Z)-But-2-ene-1,2,3-tricarboxylate + H2O (R04425, EC 4.2.1.99). Catalysed by aconitate hydratase 2 / 2-methylisocitrate dehydratase: acnB.
  (S)-Malate <=> Oxaloacetate. (S)-Malate + Quinone <=> Oxaloacetate + Hydroquinone (R00361, EC 1.1.5.4). Catalysed by malate dehydrogenase (quinone): mqo (CJM1_0371).
  Glycolate <=> Glyoxylate. Glycolate + Oxygen <=> Glyoxylate + Hydrogen peroxide (R00475, EC 1.1.3.15). Catalysed by glycolate dehydrogenase FAD-linked subunit: glcD (CJM1_1194); glycolate dehydrogenase iron-sulfur subunit: CJM1_0964.
  Glycolate <=> Glyoxylate. Glycolate + Acceptor <=> Glyoxylate + Reduced acceptor (R00476, EC 1.1.99.14). Catalysed by glycolate dehydrogenase FAD-linked subunit: glcD; glycolate dehydrogenase iron-sulfur subunit: CJM1_0964.
  Pyruvate <=> Phosphoenolpyruvate. ATP + Pyruvate <=> ADP + Phosphoenolpyruvate (R00200, EC 2.7.1.40). Catalysed by pyruvate kinase: pyk (CJM1_0370).
  L-Glutamate <=> L-Glutamine. 2 L-Glutamate + NADP+ <=> L-Glutamine + 2-Oxoglutarate + NADPH + H+ (R00114, EC 1.4.1.13). Catalysed by glutamate synthase (NADPH) large chain: gltA; glutamate synthase (NADPH) small chain: gltD.
  L-Glutamate <=> L-Glutamyl-tRNA(Glu). tRNA(Glu) + L-Glutamate + ATP <=> L-Glutamyl-tRNA(Glu) + Diphosphate + AMP (R05578, EC 6.1.1.17). Catalysed by glutamyl-tRNA synthetase: gltX2 (CJM1_1270).
  L-Glutamyl-tRNA(Glu) <=> (S)-4-Amino-5-oxopentanoate. L-Glutamyl-tRNA(Glu) + NADPH + H+ <=> (S)-4-Amino-5-oxopentanoate + tRNA(Glu) + NADP+ (R04109, EC 1.2.1.70). Catalysed by glutamyl-tRNA reductase: hemA (CJM1_0517).
  (S)-4-Amino-5-oxopentanoate <=> 5-Aminolevulinate. 5-Aminolevulinate <=> (S)-4-Amino-5-oxopentanoate (R02272, EC 5.4.3.8). Catalysed by glutamate-1-semialdehyde 2,1-aminomutase: hemL (CJM1_0825).
  5-Aminolevulinate <=> Porphobilinogen. 2 5-Aminolevulinate <=> Porphobilinogen + 2 H2O (R00036, EC 4.2.1.24). Catalysed by porphobilinogen synthase: hemB (CJM1_0968).
  Porphobilinogen <=> Hydroxymethylbilane. 4 Porphobilinogen + H2O <=> Hydroxymethylbilane + 4 Ammonia (R00084, EC 2.5.1.61). Catalysed by hydroxymethylbilane synthase: hemC (CJM1_0520).
  Hydroxymethylbilane <=> Uroporphyrinogen III. Hydroxymethylbilane <=> Uroporphyrinogen III + H2O (R03165, EC 4.2.1.75). Catalysed by uroporphyrinogen-III synthase: hemD (CJM1_1057).
  3-Phospho-D-glycerate <=> 3-Phosphonooxypyruvate. 3-Phospho-D-glycerate + NAD+ <=> 3-Phosphonooxypyruvate + NADH + H+ (R01513, EC 1.1.1.95). Catalysed by D-3-phosphoglycerate dehydrogenase / 2-oxoglutarate reductase: serA (CJM1_0857).
  D-Ribose 5-phosphate <=> 5-Phospho-alpha-D-ribose 1-diphosphate. ATP + D-Ribose 5-phosphate <=> AMP + 5-Phospho-alpha-D-ribose 1-diphosphate (R01049, EC 2.7.6.1). Catalysed by ribose-phosphate pyrophosphokinase: prs (CJM1_0882).
  L-Serine <=> O-Acetyl-L-serine. L-Serine + Acetyl-CoA <=> O-Acetyl-L-serine + CoA (R00586, EC 2.3.1.30). Catalysed by serine O-acetyltransferase: cysE (CJM1_0737).
  Hydrogen sulfide + O-Acetyl-L-serine <=> Acetate + L-Cysteine. O-Acetyl-L-serine + Hydrogen sulfide <=> L-Cysteine + Acetate (R00897, EC 2.5.1.47). Catalysed by cysteine synthase: cysM (CJM1_0877).
  L-Serine <=> 5,10-Methylenetetrahydromethanopterin. L-Serine + 5,6,7,8-Tetrahydromethanopterin <=> 5,10-Methylenetetrahydromethanopterin + Glycine + H2O (R09099, EC 2.1.2.1). Catalysed by glycine hydroxymethyltransferase: glyA1.
  2-Phospho-D-glycerate <=> 3-Phospho-D-glycerate (R01518, EC 5.4.2.12). Catalysed by 2,3-bisphosphoglycerate-independent phosphoglycerate mutase: gpmI (CJM1_0418).
  alpha-D-Glucose 6-phosphate <=> beta-D-Fructose 6-phosphate (R02740, EC 5.3.1.9). Catalysed by glucose-6-phosphate isomerase: pgi.
  4-Hydroxybenzoate <=> Phenol. 4-Hydroxybenzoate <=> Phenol + CO2 (R01238, EC 4.1.1.61). Catalysed by flavin prenyltransferase: CJM1_0742.
  Formate <=> CO2. Formate + NAD+ <=> H+ + CO2 + NADH (R00519, EC 1.17.1.9). Catalysed by formate dehydrogenase major subunit: fdhA (CJM1_1455); formate dehydrogenase iron-sulfur subunit: fdhB1 (CJM1_1454); formate dehydrogenase subunit gamma: fdhC (CJM1_1453).
  L-Aspartate 4-semialdehyde <=> (2S,4S)-4-Hydroxy-2,3,4,5-tetrahydrodipicolinate. L-Aspartate 4-semialdehyde + Pyruvate <=> (2S,4S)-4-Hydroxy-2,3,4,5-tetrahydrodipicolinate + H2O (R10147, EC 4.3.3.7). Catalysed by 4-hydroxy-tetrahydrodipicolinate synthase: dapA (CJM1_0783).
  5-Hydroxyisourate <=> 5-Hydroxy-2-oxo-4-ureido-2,5-dihydro-1H-imidazole-5-carboxylate. 5-Hydroxyisourate + H2O <=> 5-Hydroxy-2-oxo-4-ureido-2,5-dihydro-1H-imidazole-5-carboxylate (R06601, EC 3.5.2.17). Catalysed by 5-hydroxyisourate hydrolase: CJM1_0698.
  Ammonia <=> L-Glutamine. ATP + L-Glutamate + Ammonia <=> ADP + Orthophosphate + L-Glutamine (R00253, EC 6.3.1.2). Catalysed by glutamine synthetase: glnA (CJM1_0681).
  Dimethyl sulfide <=> Dimethyl sulfoxide. Dimethyl sulfide + Menaquinone + H2O <=> Dimethyl sulfoxide + Menaquinol (R09501, EC 1.8.5.3). Catalysed by anaerobic dimethyl sulfoxide reductase subunit A: dmsA (CJM1_1521); anaerobic dimethyl sulfoxide reductase subunit B: dmsB (CJM1_1522).
  3'-Phosphoadenylyl sulfate <=> Adenylyl sulfate. 3'-Phosphoadenylyl sulfate + H2O <=> Adenylyl sulfate + Orthophosphate (R00508, EC 3.1.3.7). Catalysed by 3'(2'), 5'-bisphosphate nucleotidase: cysQ (CJM1_1624).
  D-Glucose 1-phosphate <=> UDP-glucose. UTP + D-Glucose 1-phosphate <=> Diphosphate + UDP-glucose (R00289, EC 2.7.7.9). Catalysed by UTP--glucose-1-phosphate uridylyltransferase: galU (CJM1_1477).
  UDP-glucose <=> UDP-glucuronate. UDP-glucose + H2O + 2 NAD+ <=> UDP-glucuronate + 2 NADH + 2 H+ (R00286, EC 1.1.1.22). Catalysed by UDPglucose 6-dehydrogenase: CJM1_1377, udg (CJM1_1385).
  O-Phospho-L-serine <=> L-Serine. O-Phospho-L-serine + H2O <=> L-Serine + Orthophosphate (R00582, EC 3.1.3.3). Catalysed by phosphoserine phosphatase: serB (CJM1_0265).
  Ethanol <=> Acetaldehyde. Ethanol + NADP+ <=> Acetaldehyde + NADPH + H+ (R00746, EC 1.1.1.2). Catalysed by alcohol dehydrogenase (NADP+): cad (CJM1_1489).
  D-Fructose 1-phosphate <=> Glycerone phosphate. D-Fructose 1-phosphate <=> Glycerone phosphate + D-Glyceraldehyde (R02568, EC 4.1.2.13). Catalysed by fructose-bisphosphate aldolase, class II: fba.
  D-Glucose 1-phosphate <=> alpha-D-Glucose 6-phosphate (R00959, EC 5.4.2.2). Catalysed by phosphomannomutase / phosphoglucomutase: algC (CJM1_1364).
  L-Homoserine <=> O-Phospho-L-homoserine. ATP + L-Homoserine <=> ADP + O-Phospho-L-homoserine (R01771, EC 2.7.1.39). Catalysed by homoserine kinase: thrB (CJM1_0133).
  O-Phospho-L-homoserine <=> L-Threonine. O-Phospho-L-homoserine + H2O <=> L-Threonine + Orthophosphate (R01466, EC 4.2.3.1). Catalysed by threonine synthase: thrC (CJM1_0789).
  L-Homoserine <=> L-Aspartate 4-semialdehyde. L-Homoserine + NAD+ <=> L-Aspartate 4-semialdehyde + NADH + H+ (R01773, EC 1.1.1.3). Catalysed by homoserine dehydrogenase: hom (CJM1_0152).
  L-Homoserine <=> L-Aspartate 4-semialdehyde. L-Homoserine + NADP+ <=> L-Aspartate 4-semialdehyde + NADPH + H+ (R01775, EC 1.1.1.3). Catalysed by homoserine dehydrogenase: hom.
  (S)-Lactate <=> Pyruvate. (S)-Lactate + NAD+ <=> Pyruvate + NADH + H+ (R00703, EC 1.1.1.27). Catalysed by L-lactate dehydrogenase: ldh (CJM1_1149).
  Trimethylamine N-oxide <=> Trimethylamine. Trimethylamine + 2 Ferricytochrome c + H2O <=> Trimethylamine N-oxide + 2 Ferrocytochrome c + 2 H+ (R02560, EC 1.7.2.3). Catalysed by trimethylamine-N-oxide reductase (cytochrome c): torZ (CJM1_0248).
  N-Succinyl-LL-2,6-diaminoheptanedioate <=> LL-2,6-Diaminoheptanedioate. N-Succinyl-LL-2,6-diaminoheptanedioate + H2O <=> Succinate + LL-2,6-Diaminoheptanedioate (R02734, EC 3.5.1.18). Catalysed by succinyl-diaminopimelate desuccinylase: dapE (CJM1_1027).
  LL-2,6-Diaminoheptanedioate <=> meso-2,6-Diaminoheptanedioate (R02735, EC 5.1.1.7). Catalysed by diaminopimelate epimerase: dapF (CJM1_1472).
  meso-2,6-Diaminoheptanedioate <=> L-Lysine. meso-2,6-Diaminoheptanedioate <=> L-Lysine + CO2 (R00451, EC 4.1.1.20). Catalysed by diaminopimelate decarboxylase: lysA (CJM1_0294).
  2-Carboxy-2,5-dihydro-5-oxofuran-2-acetate <=> 2-Oxo-2,3-dihydrofuran-5-acetate. 2-Carboxy-2,5-dihydro-5-oxofuran-2-acetate <=> 2-Oxo-2,3-dihydrofuran-5-acetate + CO2 (R03470, EC 4.1.1.44). Catalysed by 4-carboxymuconolactone decarboxylase: CJM1_1495.
  D-Allose 6-phosphate <=> D-Allulose 6-phosphate (R09030, EC 5.3.1.6). Catalysed by ribose 5-phosphate isomerase B: rpiB.
  O-Phospho-L-serine <=> 3-Phosphonooxypyruvate. O-Phospho-L-serine + 2-Oxoglutarate <=> 3-Phosphonooxypyruvate + L-Glutamate (R04173, EC 2.6.1.52). Catalysed by phosphoserine aminotransferase: serC (CJM1_0306).
  2,3,4,5-Tetrahydrodipicolinate <=> (2S,4S)-4-Hydroxy-2,3,4,5-tetrahydrodipicolinate. 2,3,4,5-Tetrahydrodipicolinate + NAD+ + H2O <=> (2S,4S)-4-Hydroxy-2,3,4,5-tetrahydrodipicolinate + NADH + H+ (R04198, EC 1.17.1.8). Catalysed by 4-hydroxy-tetrahydrodipicolinate reductase: dapB (CJM1_0191).
  2,3,4,5-Tetrahydrodipicolinate <=> (2S,4S)-4-Hydroxy-2,3,4,5-tetrahydrodipicolinate. 2,3,4,5-Tetrahydrodipicolinate + NADP+ + H2O <=> (2S,4S)-4-Hydroxy-2,3,4,5-tetrahydrodipicolinate + NADPH + H+ (R04199, EC 1.17.1.8). Catalysed by 4-hydroxy-tetrahydrodipicolinate reductase: dapB.
  2,3,4,5-Tetrahydrodipicolinate <=> N-Succinyl-2-L-amino-6-oxoheptanedioate. Succinyl-CoA + 2,3,4,5-Tetrahydrodipicolinate + H2O <=> CoA + N-Succinyl-2-L-amino-6-oxoheptanedioate (R04365, EC 2.3.1.117). Catalysed by 2,3,4,5-tetrahydropyridine-2,6-dicarboxylate N-succinyltransferase: dapD (CJM1_1542).
  N-Succinyl-LL-2,6-diaminoheptanedioate <=> N-Succinyl-2-L-amino-6-oxoheptanedioate. N-Succinyl-LL-2,6-diaminoheptanedioate + 2-Oxoglutarate <=> N-Succinyl-2-L-amino-6-oxoheptanedioate + L-Glutamate (R04475, EC 2.6.1.17). Catalysed by acetylornithine/N-succinyldiaminopimelate aminotransferase: argD (CJM1_0210).
  Phenylacetonitrile <=> Phenylacetic acid. Phenylacetonitrile + 2 H2O <=> Phenylacetic acid + Ammonia (R07855, EC 3.5.5.1). Catalysed by nitrilase: CJM1_1034.
  Benzonitrile <=> Benzoate. Benzonitrile + 2 H2O <=> Benzoate + Ammonia (R05591, EC 3.5.5.1). Catalysed by nitrilase: CJM1_1034.

## Modules complete in this genome
  Pentose phosphate pathway, non-oxidative phase, fructose-6P => ribose-5P (M00007)
  Dissimilatory nitrate reduction, nitrate => ammonia (M00530)
  Phosphate acetyltransferase-acetate kinase pathway, acetyl-CoA => acetate (M00579)

## Related pathways
  Glycolysis / Gluconeogenesis; Citrate cycle (TCA cycle); Pentose phosphate pathway; Fructose and mannose metabolism; Purine metabolism; Glycine, serine and threonine metabolism; Lysine biosynthesis; Tyrosine metabolism; Phenylalanine metabolism; Benzoate degradation; Inositol phosphate metabolism; Pyruvate metabolism; Aminobenzoate degradation; Glyoxylate and dicarboxylate metabolism; Methane metabolism; Carbon fixation by Calvin cycle; Other carbon fixation pathways; Vitamin B6 metabolism; Nicotinate and nicotinamide metabolism; Nitrogen metabolism; Sulfur metabolism
